AGORA2 Escherichia coli DEC6D: genome-scale metabolic model of Escherichia coli DEC6D (version 2.01)
AGORA2 reconstructs the metabolism of human-associated microbes: drafts from KBase/ModelSEED refined with the DEMETER pipeline (Heinken et al. 2023, PMID 36658342).

The model has 3573 reactions, 3115 metabolites and 1318 genes. Metabolites by compartment: cytosol 1993, extracellular space 561, periplasm 561.

Subsystems (reactions, genes):
- Transport, periplasmatic: 1152, 0
- Exchange/demand reaction: 581, 112
- Glycerophospholipid metabolism: 207, 73
- Drug metabolism: 184, 3
- Fatty acid synthesis: 133, 13
- Nucleotide interconversion: 83, 72
- Arginine and proline metabolism: 44, 64
- Cell wall biosynthesis: 40, 36
- Reactions with no subsystem: 38, 18
- Glycolysis/gluconeogenesis: 37, 63
- Xenobiotics metabolism: 37, 41
- Phenylalanine metabolism: 34, 39
- Valine, leucine, and isoleucine metabolism: 31, 33
- Pyruvate metabolism: 31, 62
- Lipopolysaccharide biosynthesis: 31, 28
- Folate metabolism: 29, 34
- Methionine and cysteine metabolism: 28, 37
- Pentose and glucuronate interconversions: 27, 42
- Ubiquinone and other terpenoid-quinone biosynthesis: 27, 17
- Pentose phosphate pathway: 27, 35
- Starch and sucrose metabolism: 26, 31
- Citric acid cycle: 24, 36
- Fructose and mannose metabolism: 23, 40
- Flavonoid, isoflavonoid, and polyphenol metabolism: 23, 20
- Pyrimidine synthesis: 23, 20
- Glycine, serine, alanine, and threonine metabolism: 22, 37
- Fatty acid oxidation: 21, 17
- Vitamin B12 metabolism: 21, 14
- NAD metabolism: 21, 26
- Lysine metabolism: 20, 19
- Terpenoid backbone biosynthesis: 20, 16
- Biotin metabolism: 19, 13
- Tyrosine metabolism: 18, 31
- Tryptophan metabolism: 18, 23
- Peptide metabolism: 18, 10
- Propanoate metabolism: 17, 32
- Histidine metabolism: 17, 19
- Purine catabolism: 17, 24
- Aminosugar metabolism: 17, 32
- Pyrimidine catabolism: 16, 18
- Glyoxylate and dicarboxylate metabolism: 16, 27
- Miscellaneous: 16, 28
- Vitamin B6 metabolism: 15, 19
- Thiamine metabolism: 15, 21
- Vitamin B2 metabolism: 15, 18
- CoA synthesis: 13, 11
- Sulfur metabolism: 13, 20
- Purine synthesis: 13, 13
- Galactose metabolism: 13, 19
- Glutamate metabolism: 12, 19
- Alanine and aspartate metabolism: 12, 18
- Glutathione metabolism: 11, 24
- Butanoate metabolism: 9, 10
- Sphingolipid metabolism: 9, 6
- Heme synthesis: 9, 11
- Beta-alanine metabolism: 8, 17
- Urea cycle: 8, 19
- Inositol phosphate metabolism: 8, 8
- Ascorbate and aldarate metabolism: 7, 14
- Nucleotide sugar metabolism: 7, 14
- Aminobenzoate degradation: 6, 8
- Bile acid metabolism: 6, 2
- Plant polysaccharide degradation: 6, 5
- N-glycan degradation: 6, 6
- Nitrogen metabolism: 6, 5
- Vitamin A metabolism: 6, 12
- Methane metabolism: 5, 6
- Others: 5, 7
- O-glycan degradation: 5, 2
- Unassigned: 5, 5
- Caffeine metabolism: 4, 1
- Nucleotide salvage pathway: 4, 6
- Phenylpropanoid biosynthesis: 4, 2
- Primary amine metabolism: 4, 4
- Geraniol degradation: 4, 10
- Zeatin biosynthesis: 3, 3
- Fluorobenzoate degradation: 3, 1
- Benzoate degradation: 3, 2
- Tetrahydrobiopterin metabolism: 3, 2
- Cholesterol metabolism: 3, 2
- Squalene and cholesterol synthesis: 3, 5
- Fatty acid biosynthesis: 3, 2
- ROS detoxification: 3, 8
- Toluene degradation: 2, 3
- Heparan sulfate degradation: 2, 2
- Atrazine degradation: 2, 2
- Oxidative phosphorylation: 2, 3
- Steroid metabolism: 2, 4
- Biosynthesis of siderophore group nonribosomal peptides: 2, 2
- Diterpenoid biosynthesis: 2, 1
- tRNA Charging: 2, 3
- Bile acid synthesis: 2, 10
- Taurine and hypotaurine metabolism: 2, 6
- Histone phosphorylation: 2, 5
- Limonene and pinene degradation: 2, 2
- Naphthalene degradation: 2, 4
- CoA catabolism: 2, 3
- Carbon fixation pathways in prokaryotes: 1, 4
- Glycine, serine and threonine metabolism: 1, 2
- Ether lipid metabolism: 1, 1
- Transport, extracellular: 1, 0
- C5-branched dibasic acid metabolism: 1, 2
- Nicotine degradation: 1, 1
- Glycosphingolipid metabolism: 1, 2
- Arachidonic acid metabolism: 1, 2
- D-Arginine and D-ornithine metabolism: 1, 2
- Oxalate metabolism: 1, 1
- Cyanoamino acid metabolism: 1, 2
- Carbon fixation in photosynthetic organisms: 1, 1
- Isoquinoline alkaloid biosynthesis: 1, 1
- Selenoamino acid metabolism: 1, 3